BiGGr 562_50220: Oxidative Phosphorylation
Organism: Escherichia coli (genome 562.50220)
49 reactions and 94 genes.
The model file names no subsystems; reactions are grouped by the subsystem or pathway that their identifiers have in BiGG, VMH, KEGG or MetaCyc, so a group may be only a fragment of its pathway.

reaction | equation | compartment | EC | gene rule | PMID
glycerol-3-phosphate dehydrogenase (ubiquinone-8) | sn-glycerol 3-phosphate(2-) + ubiquinone-8 -> glycerone phosphate(2-) + ubiquinol-8 | cytosol | - | (EKAEDLHP_03169 and EKAEDLHP_03170 and EKAEDLHP_03171) or EKAEDLHP_02003 | -
gamma-butyrobetainyl-CoA: carnitine CoA transferase | gamma-butyrobetainyl-CoA(3-) + (R)-carnitine <-> (R)-carnitinyl-CoA(3-) + 4-(trimethylammonio)butanoate | cytosol | 2.8.3.21 | EKAEDLHP_00952 | -
crotonobetainyl-CoA: carnitine CoA transferase | (R)-carnitine + (E)-4-(trimethylammonio)but-2-enoyl-CoA(3-) <-> (R)-carnitinyl-CoA(3-) + (E)-4-(trimethylammonio)but-2-enoate | cytosol | 2.8.3.21 | EKAEDLHP_00952 | -
Carnityl-CoA dehydratse | (R)-carnitinyl-CoA(3-) <-> (E)-4-(trimethylammonio)but-2-enoyl-CoA(3-) + H2O | cytosol | 4.2.1.149 | EKAEDLHP_00954 | -
carnitine-CoA racemase | (R)-carnitinyl-CoA(3-) <-> (S)-carnitinyl-CoA(3-) | cytosol | 5.1.1 | EKAEDLHP_00954 | -
Crotonobetaine-CoA Ligase | ATP(4-) + coenzyme A(4-) + (E)-4-(trimethylammonio)but-2-enoate -> ADP(3-) + (E)-4-(trimethylammonio)but-2-enoyl-CoA(3-) + phosphate | cytosol | - | EKAEDLHP_00953 | -
ATP synthase (four protons for one ATP) (periplasm) | ADP(3-) [cytosol] + 4 hydron [periplasm] + phosphate [cytosol] <-> ATP(4-) [cytosol] + H2O [cytosol] + 3 hydron [cytosol] | several | 3.6.3.14 | (EKAEDLHP_01658 and EKAEDLHP_01666 and EKAEDLHP_01664 and EKAEDLHP_01662 and EKAEDLHP_01663 and EKAEDLHP_01665 and EKAEDLHP_01659 and EKAEDLHP_01661 and EKAEDLHP_01660) or (EKAEDLHP_01666 and EKAEDLHP_01664 and EKAEDLHP_01662 and EKAEDLHP_01663 and EKAEDLHP_01665 and EKAEDLHP_01659 and EKAEDLHP_01661 and EKAEDLHP_01660) | -
polyphosphate kinase | ATP(4-) + diphosphate(3-) -> ADP(3-) + triphosphate(4-) | cytosol | - | EKAEDLHP_02917 | -
polyphosphate kinase | ATP(4-) + phosphate -> ADP(3-) + diphosphate(3-) | cytosol | - | EKAEDLHP_02917 | -
D-Carnitine-CoA Ligase | ATP(4-) + coenzyme A(4-) + (S)-carnitine -> ADP(3-) + (S)-carnitinyl-CoA(3-) + phosphate | cytosol | - | EKAEDLHP_00953 | -
Carnitine-CoA Ligase | ATP(4-) + coenzyme A(4-) + (R)-carnitine -> ADP(3-) + (R)-carnitinyl-CoA(3-) + phosphate | cytosol | - | EKAEDLHP_00951 | -
NADH dehydrogenase (demethylmenaquinone-8 & 0 protons) | 2-demethylmenaquinone-8 + hydron + NADH(2-) -> 2-demethylmenaquinol-8 + NAD(1-) | cytosol | - | EKAEDLHP_04305 or EKAEDLHP_04405 or EKAEDLHP_00944 or EKAEDLHP_01689 | -
Trimethylamine N-oxide reductase (demethylmenaquinol 8) | 2-demethylmenaquinol-8 + hydron + trimethylamine N-oxide -> 2-demethylmenaquinone-8 + H2O + trimethylammonium | cytosol | - | EKAEDLHP_00020 and EKAEDLHP_00019 and EKAEDLHP_00021 | -
glycerol-3-phosphate dehydrogenase (demethylmenaquinone-8) | 2-demethylmenaquinone-8 + sn-glycerol 3-phosphate(2-) -> 2-demethylmenaquinol-8 + glycerone phosphate(2-) | cytosol | 1.1.99.5 | EKAEDLHP_03169 and EKAEDLHP_03170 and EKAEDLHP_03171 | -
Dimethyl sulfoxide reductase (Demethylmenaquinol 8) | 2-demethylmenaquinol-8 + dimethyl sulfoxide -> 2-demethylmenaquinone-8 + dimethyl sulfide + H2O | cytosol | - | EKAEDLHP_00020 and EKAEDLHP_00019 and EKAEDLHP_00021 | -
NADPH Quinone Reductase (2-Demethylmenaquinone-8) | 2-demethylmenaquinone-8 + hydron + NADPH(4-) -> 2-demethylmenaquinol-8 + NADP(3-) | cytosol | - | EKAEDLHP_02392 | -
Trimethylamine N-oxide reductase (demethylmenaquinol 8) (periplasm) | 2-demethylmenaquinol-8 [cytosol] + hydron [periplasm] + trimethylamine N-oxide [periplasm] -> 2-demethylmenaquinone-8 [cytosol] + H2O [periplasm] + trimethylammonium [periplasm] | several | - | (EKAEDLHP_04412 and EKAEDLHP_04413) or (EKAEDLHP_03544 and EKAEDLHP_03543) | -
Hydrogenase (Demethylmenaquinone-8: 2 protons) (periplasm) | 2-demethylmenaquinone-8 [cytosol] + dihydrogen [cytosol] + 2 hydron [cytosol] -> 2-demethylmenaquinol-8 [cytosol] + 2 hydron [periplasm] | several | 1.18.99.1 | (EKAEDLHP_04438 and EKAEDLHP_04437 and EKAEDLHP_04439) or (EKAEDLHP_02421 and EKAEDLHP_02418 and EKAEDLHP_02419 and EKAEDLHP_02420) | -
Dimethyl sulfoxide reductase (Demethylmenaquinol 8) (periplasm) | 2-demethylmenaquinol-8 [cytosol] + dimethyl sulfoxide [periplasm] -> 2-demethylmenaquinone-8 [cytosol] + dimethyl sulfide [periplasm] + H2O [periplasm] | several | - | EKAEDLHP_03544 and EKAEDLHP_03543 | -
NADH dehydrogenase (demethylmenaquinone-8 & 3 protons) (periplasm) | 2-demethylmenaquinone-8 [cytosol] + 4 hydron [cytosol] + NADH(2-) [cytosol] -> 2-demethylmenaquinol-8 [cytosol] + 3 hydron [periplasm] + NAD(1-) [cytosol] | several | 1.6.5.3 | EKAEDLHP_03140 and EKAEDLHP_03142 and EKAEDLHP_03135 and EKAEDLHP_03137 and EKAEDLHP_03141 and EKAEDLHP_03131 and EKAEDLHP_03143 and EKAEDLHP_03132 and EKAEDLHP_03136 and EKAEDLHP_03138 and EKAEDLHP_03133 and EKAEDLHP_03139 and EKAEDLHP_03134 | -
NAD(P) transhydrogenase (periplasm) | 2 hydron [periplasm] + NADH(2-) [cytosol] + NADP(3-) [cytosol] -> 2 hydron [cytosol] + NAD(1-) [cytosol] + NADPH(4-) [cytosol] | several | 1.6.1.1 | EKAEDLHP_03814 and EKAEDLHP_03813 | -
NADH dehydrogenase (menaquinone-8 & 0 protons) | hydron + menaquinone-8 + NADH(2-) -> menaquinol-8 + NAD(1-) | cytosol | - | EKAEDLHP_04305 or EKAEDLHP_01689 or EKAEDLHP_00944 or EKAEDLHP_04405 | -
Dimethyl sulfoxide reductase (Menaquinol 8) | dimethyl sulfoxide + menaquinol-8 -> dimethyl sulfide + H2O + menaquinone-8 | cytosol | - | (EKAEDLHP_03827 and EKAEDLHP_03826 and EKAEDLHP_03828 and EKAEDLHP_03829) or (EKAEDLHP_00020 and EKAEDLHP_00019 and EKAEDLHP_00021) | -
glycerol-3-phosphate dehydrogenase (menaquinone-8) | sn-glycerol 3-phosphate(2-) + menaquinone-8 -> glycerone phosphate(2-) + menaquinol-8 | cytosol | - | EKAEDLHP_03169 and EKAEDLHP_03170 and EKAEDLHP_03171 | -
Trimethylamine N-oxide reductase (menaquinol 8) | hydron + menaquinol-8 + trimethylamine N-oxide -> H2O + menaquinone-8 + trimethylammonium | cytosol | - | (EKAEDLHP_00020 and EKAEDLHP_00019 and EKAEDLHP_00021) or (EKAEDLHP_03827 and EKAEDLHP_03826 and EKAEDLHP_03828 and EKAEDLHP_03829) | -
Hydrogenase (menaquinone8: 2 protons) (periplasm) | dihydrogen [cytosol] + 2 hydron [cytosol] + menaquinone-8 [cytosol] -> 2 hydron [periplasm] + menaquinol-8 [cytosol] | several | - | (EKAEDLHP_04438 and EKAEDLHP_04437 and EKAEDLHP_04439) or (EKAEDLHP_02421 and EKAEDLHP_02418 and EKAEDLHP_02419 and EKAEDLHP_02420) | -
Trimethylamine N-oxide reductase (menaquinol 8) (periplasm) | hydron [periplasm] + menaquinol-8 [cytosol] + trimethylamine N-oxide [periplasm] -> H2O [periplasm] + menaquinone-8 [cytosol] + trimethylammonium [periplasm] | several | - | (EKAEDLHP_04412 and EKAEDLHP_04413) or (EKAEDLHP_03544 and EKAEDLHP_03543) | -
L-Lactate dehydrogenase (menaquinone) | (S)-lactate + menaquinone-8 -> menaquinol-8 + pyruvate | cytosol | 1.1.2.3 | (EKAEDLHP_00648 and EKAEDLHP_00646 and EKAEDLHP_00647) or EKAEDLHP_01809 | -
Dimethyl sulfoxide reductase (Menaquinol 8) (periplasm) | dimethyl sulfoxide [periplasm] + menaquinol-8 [cytosol] -> dimethyl sulfide [periplasm] + H2O [periplasm] + menaquinone-8 [cytosol] | several | - | EKAEDLHP_03544 and EKAEDLHP_03543 | -
NADPH Quinone Reductase (Menaquinone-8) | hydron + menaquinone-8 + NADPH(4-) -> menaquinol-8 + NADP(3-) | cytosol | - | EKAEDLHP_02392 | -
cytochrome oxidase bd (menaquinol-8: 2 protons) (periplasm) | 2 hydron [cytosol] + menaquinol-8 [cytosol] + 0.5 dioxygen [cytosol] -> H2O [cytosol] + 2 hydron [periplasm] + menaquinone-8 [cytosol] | several | - | EKAEDLHP_04433 and EKAEDLHP_04432 | -
NADH dehydrogenase (menaquinone-8 & 3 protons) (periplasm) | 4 hydron [cytosol] + menaquinone-8 [cytosol] + NADH(2-) [cytosol] -> 3 hydron [periplasm] + menaquinol-8 [cytosol] + NAD(1-) [cytosol] | several | 1.6.5.3 | EKAEDLHP_03140 and EKAEDLHP_03142 and EKAEDLHP_03135 and EKAEDLHP_03137 and EKAEDLHP_03141 and EKAEDLHP_03131 and EKAEDLHP_03143 and EKAEDLHP_03132 and EKAEDLHP_03136 and EKAEDLHP_03138 and EKAEDLHP_03133 and EKAEDLHP_03139 and EKAEDLHP_03134 | -
quinol monooxygenase (menaquinol 8) | menaquinol-8 + 2 dioxygen -> 2 hydron + menaquinone-8 + 2 superoxide | cytosol | - | EKAEDLHP_02391 | -
nitrite Reductase (NADH) | 5 hydron + 3 NADH(2-) + nitrite -> 2 H2O + 3 NAD(1-) + ammonium | cytosol | 1.7.1.15, 1.7.1.4 | EKAEDLHP_02063 and EKAEDLHP_02064 | -
NAD transhydrogenase | NAD(1-) + NADPH(4-) -> NADH(2-) + NADP(3-) | cytosol | 1.6.1.1, 1.6.1.2, 1.6.1.3 | EKAEDLHP_01421 | -
NADH dehydrogenase (ubiquinone-8 ) | hydron + NADH(2-) + ubiquinone-8 -> NAD(1-) + ubiquinol-8 | cytosol | - | EKAEDLHP_04305 or EKAEDLHP_00944 or EKAEDLHP_01689 or EKAEDLHP_04405 | -
NADH dehydrogenase (ubiquinone-8 & 3 protons) (periplasm) | 4 hydron [cytosol] + NADH(2-) [cytosol] + ubiquinone-8 [cytosol] -> 3 hydron [periplasm] + NAD(1-) [cytosol] + ubiquinol-8 [cytosol] | several | 1.6.5.3 | EKAEDLHP_02557 | -
cytochrome oxidase bd (ubiquinol-8: 2 protons) (periplasm) | 2 hydron [cytosol] + 0.5 dioxygen [cytosol] + ubiquinol-8 [cytosol] -> H2O [cytosol] + 2 hydron [periplasm] + ubiquinone-8 [cytosol] | several | - | (EKAEDLHP_04433 and EKAEDLHP_04432) or (EKAEDLHP_00185 and EKAEDLHP_00186 and EKAEDLHP_00184) | -
NADPH Quinone Reductase (Ubiquinone-8) | hydron + NADPH(4-) + ubiquinone-8 -> NADP(3-) + ubiquinol-8 | cytosol | - | EKAEDLHP_02392 | -
hydrogenase (ubiquinone-8: 2 protons) (periplasm) | dihydrogen [cytosol] + 2 hydron [cytosol] + ubiquinone-8 [cytosol] -> 2 hydron [periplasm] + ubiquinol-8 [cytosol] | several | - | (EKAEDLHP_04438 and EKAEDLHP_04437 and EKAEDLHP_04439) or (EKAEDLHP_02421 and EKAEDLHP_02418 and EKAEDLHP_02419 and EKAEDLHP_02420) or (EKAEDLHP_02723 and EKAEDLHP_02722 and EKAEDLHP_02721 and EKAEDLHP_02725 and EKAEDLHP_02724 and EKAEDLHP_02726) | -
cytochrome oxidase bo3 (ubiquinol-8: 4 protons) (periplasm) | 4 hydron [cytosol] + 0.5 dioxygen [cytosol] + ubiquinol-8 [cytosol] -> H2O [cytosol] + 4 hydron [periplasm] + ubiquinone-8 [cytosol] | several | - | EKAEDLHP_00515 and EKAEDLHP_00516 and EKAEDLHP_00518 and EKAEDLHP_00517 | -
formate dehydrogenase (quinone-8) (periplasm) | formate [periplasm] + 2 hydron [cytosol] + ubiquinone-8 [cytosol] -> CO2 [periplasm] + hydron [periplasm] + ubiquinol-8 [cytosol] | several | - | (EKAEDLHP_01497 and EKAEDLHP_01495 and EKAEDLHP_01498) or (EKAEDLHP_03981 and EKAEDLHP_03978 and EKAEDLHP_03979) | -
Formate Dehydrogenase (menaquinone-8) (periplasm) | formate [periplasm] + 2 hydron [cytosol] + menaquinone-8 [cytosol] -> CO2 [periplasm] + hydron [periplasm] + menaquinol-8 [cytosol] | several | - | (EKAEDLHP_03981 and EKAEDLHP_03978 and EKAEDLHP_03979) or (EKAEDLHP_01497 and EKAEDLHP_01495 and EKAEDLHP_01498) | -
pyruvate oxidase | H2O + pyruvate + ubiquinone-8 -> acetate + CO2 + ubiquinol-8 | cytosol | - | EKAEDLHP_00044 | -
Glucose dehydrogenase (ubiquinone-8 as acceptor) (periplasm) | D-glucopyranose [periplasm] + H2O [periplasm] + ubiquinone-8 [cytosol] -> D-gluconate [periplasm] + hydron [periplasm] + ubiquinol-8 [cytosol] | several | - | EKAEDLHP_00870 or EKAEDLHP_00078 | -
L-Lactate dehydrogenase (ubiquinone) | (S)-lactate + ubiquinone-8 -> pyruvate + ubiquinol-8 | cytosol | 1.1.2.3 | (EKAEDLHP_00646 and EKAEDLHP_00648 and EKAEDLHP_00647) or EKAEDLHP_01809 | -
D-lactate dehydrogenase | (R)-lactate + ubiquinone-8 -> pyruvate + ubiquinol-8 | cytosol | - | EKAEDLHP_03272 | -
quinol monooxygenase (Ubiquinol-8) | 2 dioxygen + ubiquinol-8 -> 2 hydron + 2 superoxide + ubiquinone-8 | cytosol | - | EKAEDLHP_02391 | -
succinate dehydrogenase (irreversible) | ubiquinone-8 + succinate(2-) -> fumarate(2-) + ubiquinol-8 | cytosol | - | EKAEDLHP_00197 and EKAEDLHP_00196 and EKAEDLHP_00195 and EKAEDLHP_00194 | -